Path2Models BMID000000142805: Valine, leucine and isoleucine biosynthesis
Organism: Streptococcus suis S735
24 reactions and 11 genes.
The model assigns no subsystems; reactions are grouped by the KEGG pathway of their KEGG reaction, so a group may be only a fragment of its pathway. Arrows are two-way because the pipeline did not curate directions.

1. R03898, EC 4.2.1.35
   H2O + citraconate(2-) <=> D-erythro-3-methylmalate(2-)  (intracellular)
   Genes: YYK_08360 or YYK_08365

2. (2R,3S)-3-methylmalate:NAD+ oxidoreductase, EC 1.1.1.85, 1.1.1.n5
   NADH(2-) + CO(2) + 2-oxobutanoate <=> D-erythro-3-methylmalate(2-) + NAD(+)  (intracellular)
   Genes: YYK_08370

3. 3-Isopropylmalate:NAD+ oxidoreductase, EC 1.1.1.85
   H(+) + NADH(2-) + (2S)-2-isopropyl-3-oxosuccinate(2-) <=> NAD(+) + (2R,3S)-3-isopropylmalate(2-)  (intracellular)
   Genes: YYK_08370

4. 3-Isopropylmalate hydro-lyase, EC 4.2.1.33
   (2R,3S)-3-isopropylmalate(2-) <=> 2-isopropylmaleate(2-) + H2O  (intracellular)
   Genes: YYK_08360 or YYK_08365

5. 2-Isopropylmalate hydro-lyase, EC 4.2.1.33
   (2S)-2-isopropylmalate(2-) <=> 2-isopropylmaleate(2-) + H2O  (intracellular)
   Genes: YYK_08360 or YYK_08365

6. L-leucine:NAD+ oxidoreductase (deaminating), EC 1.4.1.9
   H(+) + NADH(2-) + NH4(+) + 4-methyl-2-oxopentanoate <=> L-leucine zwitterion + H2O + NAD(+)  (intracellular)
   Genes: YYK_03430

7. L-Leucine:2-oxoglutarate aminotransferase, EC 2.6.1.42, 2.6.1.6, 2.6.1.67
   4-methyl-2-oxopentanoate + L-glutamate <=> L-leucine zwitterion + 2-oxoglutarate  (intracellular)
   Genes: YYK_03430

8. L-Valine:2-oxoglutarate aminotransferase, EC 2.6.1.42, 2.6.1.6
   3-methyl-2-oxobutanoate + L-glutamate <=> L-valine zwitterion + 2-oxoglutarate  (intracellular)
   Genes: YYK_03430 or YYK_01505

9. L-Isoleucine:2-oxoglutarate aminotransferase, EC 2.6.1.42, 2.6.1.67
   2-oxoglutarate + L-isoleucine zwitterion <=> (S)-3-methyl-2-oxovalerate + L-glutamate  (intracellular)
   Genes: YYK_03430

10. (R)-2,3-Dihydroxy-3-methylpentanoate hydro-lyase, EC 4.2.1.9
   H2O + (S)-3-methyl-2-oxovalerate <=> (2R,3R)-2,3-dihydroxy-3-methylpentanoate  (intracellular)
   Genes: YYK_08095

11. (R)-2,3-Dihydroxy-3-methylpentanoate:NADP+ oxidoreductase (isomerizing), EC 1.1.1.86
   H(+) + (R)-3-hydroxy-3-methyl-2-oxopentanoate + NADPH <=> (2R,3R)-2,3-dihydroxy-3-methylpentanoate + NADP(+)  (intracellular)
   Genes: YYK_08065

12. (R)-2,3-Dihydroxy-3-methylbutanoate:NADP+ oxidoreductase (isomerizing), EC 1.1.1.86
   H(+) + 3-hydroxy-3-methyl-2-oxobutanoate + NADPH <=> NADP(+) + 2,3-dihydroxy-3-methylbutanoate  (intracellular)
   Genes: YYK_08065

13. 2,3-Dihydroxy-3-methylbutanoate hydro-lyase, EC 4.2.1.9
   2,3-dihydroxy-3-methylbutanoate <=> H2O + 3-methyl-2-oxobutanoate  (intracellular)
   Genes: YYK_08095

14. acetyl-CoA:3-methyl-2-oxobutanoate C-acetyltransferase (thioester-hydrolysing, carboxymethyl-forming), EC 2.3.3.13, 4.1.3.12
   H2O + acetyl-CoA(4-) + 3-methyl-2-oxobutanoate <=> H(+) + CoA + (2S)-2-isopropylmalate(2-)  (intracellular)
   Genes: YYK_08375

15. L-Valine:pyruvate aminotransferase, EC 2.6.1.66
   3-methyl-2-oxobutanoate + L-alanine zwitterion <=> L-valine zwitterion + pyruvate  (intracellular)
   Genes: YYK_01505 or YYK_03430

16. pyruvate:2-oxobutanoate acetaldehydetransferase (decarboxylating), EC 2.2.1.6, 4.1.3.18
   H(+) + 2-oxobutanoate + pyruvate <=> (S)-2-hydroxy-2-ethyl-3-oxobutanoate + CO(2)  (intracellular)
   Genes: YYK_08070 or YYK_08075

17. (S)-2-Aceto-2-hydroxybutanoate:NADP+ oxidoreductase (isomerizing), EC 1.1.1.86, 5.4.99.3
   (S)-2-hydroxy-2-ethyl-3-oxobutanoate <=> (R)-3-hydroxy-3-methyl-2-oxopentanoate  (intracellular)
   Genes: YYK_08065

18. pyruvate:pyruvate acetaldehydetransferase (decarboxylating), EC 2.2.1.6, 4.1.3.18
   H(+) + 2 pyruvate <=> CO(2) + 2-acetyllactate  (intracellular)
   Genes: YYK_08070 or YYK_08075

19. 2-Acetolactate methylmutase, EC 1.1.1.86, 5.4.99.3
   3-hydroxy-3-methyl-2-oxobutanoate <=> 2-acetyllactate  (intracellular)
   Genes: YYK_08065

20. R01652, EC 1.1.1.85
   H(+) + (2S)-2-isopropyl-3-oxosuccinate(2-) <=> CO(2) + 4-methyl-2-oxopentanoate  (intracellular)
   Genes: YYK_08370

21. L-Valine:NAD+ oxidoreductase(deaminating), EC 1.4.1.23, 1.4.1.9
   H(+) + NADH(2-) + NH4(+) + 3-methyl-2-oxobutanoate <=> L-valine zwitterion + H2O + NAD(+)  (intracellular)
   Genes: YYK_01505 or YYK_03430

22. L-Isoleucine:NAD+ oxidoreductase(deaminating), EC 1.4.1.9
   H2O + L-isoleucine zwitterion + NAD(+) <=> H(+) + NADH(2-) + NH4(+) + (S)-3-methyl-2-oxovalerate  (intracellular)
   Genes: YYK_03430

23. L-threonine ammonia-lyase (2-oxobutanoate-forming), EC 4.3.1.19
   NH4(+) + 2-oxobutanoate <=> L-threonine zwitterion  (intracellular)
   Genes: YYK_08060

24. (R)-2-Methylmalate hydro-lyase, EC 4.2.1.35
   H2O + citraconate(2-) <=> D-citramalate(2-)  (intracellular)
   Genes: YYK_08360 or YYK_08365

Genes: YYK_08060, YYK_03430, YYK_01505, YYK_08360, YYK_08365, YYK_08370, YYK_08065, YYK_08375, YYK_08095, YYK_08070, YYK_08075